One subsystem of IGPS (BioSystemsUM/BioISO), a genome-scale metabolic model of Escherichia coli str. K-12 substr. MG1655: 22 reactions and 33 genes.

1. enolase, EC 4.2.1.11
   D-Glycerate 2-phosphate <=> H2O + Phosphoenolpyruvate  (cytoplasm)
   Genes: eno [b2779]

2. pyruvate kinase, EC 2.7.1.40
   ADP + H+ + Phosphoenolpyruvate => ATP + Pyruvate  (cytoplasm)
   Genes: pykA [b1854] or pykF [b1676]

3. pyruvate dehydrogenase, EC 1.2.1, 1.2.1.51, 1.2.4.1
   CoA + NAD+ + Pyruvate => Acetyl-CoA + CO2 + NADH  (cytoplasm)
   Genes: aceE [b0114] and aceF [b0115] and lpd [b0116]

4. phosphoenolpyruvate synthase, EC 2.7.9.2
   ATP + H2O + Pyruvate => AMP + 2 H+ + Phosphoenolpyruvate + Phosphate  (cytoplasm)
   Genes: ppsA [b1702]

5. Glucose-1-phosphatase, EC 3.1.3.10
   D-Glucose 1-phosphate + H2O => D-Glucose + Phosphate  (periplasm)
   Genes: agp [b1002]

6. phosphoglycerate mutase, EC 5.4.2.1
   D-Glycerate 2-phosphate <=> 3-Phospho-D-glycerate  (cytoplasm)
   Genes: gpmM [b3612] or ytjC [b4395] or gpmA [b0755]

7. phosphoglycerate kinase, EC 2.7.2.3
   3-Phospho-D-glycerate + ATP <=> 3-Phospho-D-glyceroyl phosphate + ADP  (cytoplasm)
   Genes: pgk [b2926]

8. glyceraldehyde-3-phosphate dehydrogenase, EC 1.2.1.12
   Glyceraldehyde 3-phosphate + NAD+ + Phosphate <=> 3-Phospho-D-glyceroyl phosphate + H+ + NADH  (cytoplasm)
   Genes: gapA [b1779]

9. fructose 6-phosphate aldolase, EC 4.1.2
   D-Fructose 6-phosphate <=> Dihydroxyacetone + Glyceraldehyde 3-phosphate  (cytoplasm)
   Genes: fsaA [b0825] or fsaB [b3946]

10. fructose-bisphosphate aldolase, EC 4.1.2.13
   D-Fructose 1,6-bisphosphate <=> Dihydroxyacetone phosphate + Glyceraldehyde 3-phosphate  (cytoplasm)
   Genes: fbaB [b2097] or ydjI [b1773] or fbaA [b2925]

11. triose-phosphate isomerase, EC 5.3.1.1
   Dihydroxyacetone phosphate <=> Glyceraldehyde 3-phosphate  (cytoplasm)
   Genes: tpiA [b3919]

12. fructose-bisphosphatase, EC 3.1.3.11
   D-Fructose 1,6-bisphosphate + H2O => D-Fructose 6-phosphate + Phosphate  (cytoplasm)
   Genes: glpX [b3925] or fbp [b4232] or yggF [b2930]

13. phosphofructokinase, EC 2.7.1.11
   ATP + D-Fructose 6-phosphate => ADP + D-Fructose 1,6-bisphosphate + H+  (cytoplasm)
   Genes: pfkA [b3916] or pfkB [b1723]

14. glucose-6-phosphate isomerase, EC 5.3.1.9
   D-Glucose 6-phosphate <=> D-Fructose 6-phosphate  (cytoplasm)
   Genes: pgi [b4025]

15. glucose-6-phosphate phosphatase, EC 3.1.3.9
   D-Glucose 6-phosphate + H2O => D-Glucose + Phosphate  (cytoplasm)
   Genes: ybiV [b0822]

16. hexokinase (D-glucose:ATP), EC 2.7.1.1
   ATP + D-Glucose => ADP + D-Glucose 6-phosphate + H+  (cytoplasm)
   Genes: glk [b2388]

17. 1,4-alpha-glucan branching enzyme (glycogen -> bglycogen), EC 2.4.1.18
   Glycogen => branching glycogen  (cytoplasm)
   Genes: glgB [b3432]

18. glycogen phosphorylase, EC 2.4.1.1
   branching glycogen + Phosphate => D-Glucose 1-phosphate  (cytoplasm)
   Genes: malP [b3417] or glgP [b3428]

19. glucose-1-phosphate adenylyltransferase, EC 2.7.7.27
   ATP + D-Glucose 1-phosphate + H+ => ADPglucose + Diphosphate  (cytoplasm)
   Genes: glgC [b3430]

20. glycogen synthase (ADPGlc), EC 2.4.1.21
   ADPglucose => ADP + Glycogen + H+  (cytoplasm)
   Genes: glgA [b3429]

21. glycogen phosphorylase, EC 2.4.1.1
   Glycogen + Phosphate => D-Glucose 1-phosphate  (cytoplasm)
   Genes: glgP [b3428] or malP [b3417]

22. glycogen debranching enzyme (bglycogen -> glycogen), EC 2.4.1.18
   branching glycogen => Glycogen  (cytoplasm)
   Genes: glgX [b3431]

Subsystem: Glycolysis/Gluconeogenesis